One subsystem of Lactobacillus pentosus strain SLC13 (Tjmoutinho/Lactobacillus), a genome-scale metabolic model of Lactiplantibacillus pentosus: 8 reactions and 11 genes.
The model file names no subsystems; reactions are grouped by the subsystem or pathway that their identifiers have in BiGG, VMH, KEGG or MetaCyc, so a group may be only a fragment of its pathway.

reaction | equation | compartment | EC | gene rule | PMID
(R)-Glycerate:NAD+ oxidoreductase | NAD + Glycerate <-> NADH + H+ + Tartronate semialdehyde | cytosol | 1.1.1.60 | 1589_._15_._peg_._2801 or 1589_._15_._peg_._2801 | -
(R)-Glycerate:NADP+ oxidoreductase | NADP + Glycerate <-> NADPH + H+ + Tartronate semialdehyde | cytosol | 1.1.1.60 | 1589_._15_._peg_._2801 or 1589_._15_._peg_._2801 | -
(R,R)-tartrate hydro-lyase (oxaloacetate-forming) | Tartrate -> H2O + Oxaloacetate | cytosol | 4.2.1.32 | 1589_._15_._peg_._719 or 1589_._15_._peg_._718 | -
Glycolate:NADP+ oxidoreductase | NADP + Glycolate <-> NADPH + Glyoxalate + H+ | cytosol | 1.1.1.26, 1.1.1.79 | 1589_._15_._peg_._990 and 1589_._15_._peg_._990 | -
Glycolate:NAD+ oxidoreductase | NAD + Glycolate <-> NADH + Glyoxalate + H+ | cytosol | 1.1.1.26, 1.1.1.29, 1.1.99.14 | (1589_._15_._peg_._990 and 1589_._15_._peg_._990) or 1589_._15_._peg_._990 | -
4-hydroxy-2-oxoglutarate glyoxylate-lyase (pyruvate-forming) | 4-Hydroxy-2-oxoglutarate <-> Pyruvate + Glyoxalate | cytosol | 4.1.3.16, 4.1.3.42 | ((1589_._15_._peg_._1804 or 1589_._15_._peg_._2132) and (1589_._15_._peg_._1804 or 1589_._15_._peg_._2132)) or (1589_._15_._peg_._1804 or 1589_._15_._peg_._2132) | -
glycine synthase | NAD + Glycine + Tetrahydrofolate <-> NADH + CO2 + NH3 + 5-10-Methylenetetrahydrofolate | cytosol | 1.4.4.2, 1.8.1.4, 2.1.2.10 | 1589_._15_._peg_._2647 | -
hydroxypyruvate carboxy-lyase (glycolaldehyde-forming) | H+ + Hydroxypyruvate <-> CO2 + Glycolaldehyde | cytosol | 4.1.1.40 | 1589_._15_._peg_._2231 or 1589_._15_._peg_._2239 or 1589_._15_._peg_._2277 or 1589_._15_._peg_._2518 | -

Genes: 1589_._15_._peg_._2801, 1589_._15_._peg_._719, 1589_._15_._peg_._718, 1589_._15_._peg_._990, 1589_._15_._peg_._2647, 1589_._15_._peg_._1804, 1589_._15_._peg_._2132, 1589_._15_._peg_._2231, 1589_._15_._peg_._2239, 1589_._15_._peg_._2277, 1589_._15_._peg_._2518

Subsystem: Glyoxylate and dicarboxylate metabolism